Tepidimicrobiaceae_MAG_09__testmultiplegenomes_RAST_fbamodel_SEED_model (TheMEMOLab/SalmonMicrobialGenomeAtlas_SMGA): Lipopolysaccharide biosynthesis
Organism: an organism or community that the file does not name
16 reactions and 2 genes.
The model file names no subsystems; reactions are grouped by the subsystem or pathway that their identifiers have in BiGG, VMH, KEGG or MetaCyc, so a group may be only a fragment of its pathway.

1. 3 Hydroxytetradecanoly acyl carrier protein UDP N acetyl glucosamine 3 O 3 hydroxytetradecanoyltransferase (rxn06729_c0), EC 2.3.1.129
   UDP-N-acetylglucosamine + H+ + HMA => UDP-3-O-(beta-hydroxymyristoyl)-N-acetylglucosamine + ACP  (cytosol_0)
   Genes: Tepidimicrobiaceae_MAG_09__testmultiplegenomes.RAST.CDS.1496 or Tepidimicrobiaceae_MAG_09__testmultiplegenomes.RAST.CDS.2196

2. UDP 3 O 3R 3 hydroxymyristoyl N acetylglucosamine amidohydrolase (rxn03146_c0), EC 3.5.1.108
   UDP-3-O-(beta-hydroxymyristoyl)-N-acetylglucosamine + H2O => UDP-3-O-(beta-hydroxymyristoyl)-D-glucosamine + Acetate  (cytosol_0)
   Genes: unknown gene

3. 3R 3 hydroxymyristoyl acyl carrier protein UDP 3 O 3R 3 hydroxymyristoyl alpha D glucosamine N acetyltransferase (rxn06723_c0), EC 2.3.1.191
   UDP-3-O-(beta-hydroxymyristoyl)-D-glucosamine + HMA => ACP + UDP-2,3-bis(3-hydroxytetradecanoyl)glucosamine  (cytosol_0)
   Genes: unknown gene

4. UDP 2 3 bis3R 3 hydroxymyristoyl alpha D glucosamine 2 3 bis3R 3 hydroxymyristoyl beta D glucosaminyl 1 phosphate phosphohydrolase (rxn03130_c0), EC 3.6.1.54
   UDP-2,3-bis(3-hydroxytetradecanoyl)glucosamine + H2O => UMP + 2 H+ + Lipid X  (cytosol_0)
   Genes: unknown gene

5. UDP 2 3 bis3 hydroxytetradecanoylglucosamine 2 3 bis 3 hydroxytetradecanoyl alpha D glucosaminyl 1 phosphate 2 3 bis3 hydroxytetradecanoyl glucosaminyltransferase (rxn03159_c0), EC 2.4.1.182
   UDP-2,3-bis(3-hydroxytetradecanoyl)glucosamine + Lipid X => Lipid A disaccharide + UDP  (cytosol_0)
   Genes: unknown gene

6. ATP 2 3 2 3 tetrakis3 hydroxytetradecanoyl D glucosaminyl beta D 1 6 glucosaminyl alpha phosphate 4 O phosphotransferase (rxn03181_c0), EC 2.7.1.130
   Lipid A disaccharide + ATP => H+ + ADP + Lipid IV(A)  (cytosol_0)
   Genes: unknown gene

7. CMP 3 deoxy D manno oct 2 ulosonate lipid IVA 3 deoxy D manno oct 2 ulosonate transferase (rxn03182_c0), EC 2.4.99.12
   Lipid IV(A) + CMP-KDO => KDO-lipid IV(A) + CMP + H+  (cytosol_0)
   Genes: unknown gene

8. CMP 3 deoxy D manno oct 2 ulosonate KDO lipid IVA 3 deoxy D manno oct 2 ulosonate transferase (rxn03439_c0), EC 2.4.99.13
   KDO-lipid IV(A) + CMP-KDO => CMP + kdo2-lipid iva + H+  (cytosol_0)
   Genes: unknown gene

9. Endotoxin Synthesis (lauroyl transferase) (rxn06865_c0), EC 2.3.1.-, 2.3.1.241
   Dodecanoyl-ACP + kdo2-lipid iva => Lauroyl-KDO2-lipid IV(A) + ACP  (cytosol_0)
   Genes: unknown gene

10. Endotoxin Synthesis (myristoyl transferase) (rxn06848_c0), EC 2.3.1.-
   Myristoyl-ACP + Lauroyl-KDO2-lipid IV(A) => kdo2-lipid a + ACP  (cytosol_0)
   Genes: unknown gene

11. D glycero beta D manno heptose 7 phosphate aldose ketose isomerase (rxn03917_c0), EC 5.3.1.28
   Sedoheptulose7-phosphate => D-Glycero-D-manno-heptose7-phosphate  (cytosol_0)
   Genes: unknown gene

12. ATP D glycero beta D manno heptose 7 phosphate 1 phosphotransferase (rxn03918_c0), EC 2.7.1.167
   ATP + D-Glycero-D-manno-heptose7-phosphate => ADP + H+ + D-Glycero-D-manno-heptose1-7-bisphosphate  (cytosol_0)
   Genes: unknown gene

13. D glycero beta D manno heptose 1 7 bisphosphate 7 phosphohydrolase (rxn03919_c0), EC 3.1.3.82
   D-Glycero-D-manno-heptose1-7-bisphosphate + H2O => D-Glycero-D-manno-heptose1-phosphate + Phosphate  (cytosol_0)
   Genes: unknown gene

14. ATP D glycero beta D manno heptose 1 phosphate adenylyltransferase (rxn03916_c0), EC 2.7.7.70
   ATP + D-Glycero-D-manno-heptose1-phosphate => ADP-D-glycero-D-manno-heptose + PPi  (cytosol_0)
   Genes: unknown gene

15. ADP-D-glycero-D-manno-heptose 6-epimerase (rxn03511_c0), EC 5.1.3.20
   ADP-D-glycero-D-manno-heptose => ADP-L-glycero-D-manno-heptose  (cytosol_0)
   Genes: unknown gene

16. CTP:3-deoxy-D-manno-octulosonate cytidylyltransferase (rxn02405_c0), EC 2.7.7.38
   KDO + CTP => PPi + CMP-KDO + H+  (cytosol_0)
   Genes: unknown gene